ArabidopsisCoreModel (emilpaulitz/PCM): cytokinin biosynthesis,MetaCyc:trans-zeatin biosynthesis
Organism: an organism or community that the file does not name
3 reactions and 5 genes.

reaction | equation | compartment | EC | gene rule | PMID
R04038: 2-isopentenyl-diphosphate:AMP delta2-isopentenyltransferase | 2 H+ + Adenosine 5-phosphate + Dimethylallyl_diphosphate → Diphosphate, Pyrophosphate + N6-Prenyladenosine 5'-phosphate | chloroplast | 2.5.1.27 | At1g25410 or At1g68460 | -
R08052: dimethylallyl-diphosphate:ADP dimethylallyltransferase | 3 H+ + ADP + Dimethylallyl_diphosphate → Diphosphate, Pyrophosphate + N6-Prenyladenosine 5'-diphosphate | chloroplast | 2.5.1.112 | At1g25410 or At3g19160 or At3g63110 or At5g19040 | -
R08051: dimethylallyl-diphosphate:ATP dimethylallyltransferase | 4 H+ + ATP + Dimethylallyl_diphosphate → Diphosphate, Pyrophosphate + N6-Prenyladenosine 5'-triphosphate | chloroplast | 2.5.1.112 | At1g25410 or At3g19160 or At3g63110 or At5g19040 | -